One subsystem of ecMouseGEM_batch (ecModels, model), a genome-scale metabolic model of an organism that the file does not name: 534 reactions and 4 genes (part 2 of 3).

173. (No1)
   2.8461e-06 prot_Q61263 [cytosol] + pmet_MA-R03629 [endoplasmic reticulum] → cholesterol-ester-7-tetrade [endoplasmic reticulum] + CoA [endoplasmic reticulum]
   Genes: Soat1

174. (arm)
   cholesterol-ester-7-tetrade + H2O → pmet_MA-R03688  (endoplasmic reticulum)
   Genes: Cel or Lipa

175. (No1)
   6.4107e-08 prot_Q64285 [cytosol] + pmet_MA-R03688 [endoplasmic reticulum] → (7Z)-tetradecenoic acid [endoplasmic reticulum] + cholesterol [endoplasmic reticulum] + H+ [endoplasmic reticulum]
   Genes: Cel

176. (arm)
   5-tetradecenoyl-CoA + cholesterol → pmet_MA-R03630  (endoplasmic reticulum)
   Genes: Soat1 or Soat2

177. (No1)
   2.8461e-06 prot_Q61263 [cytosol] + pmet_MA-R03630 [endoplasmic reticulum] → cholesterol-ester-5-tetra [endoplasmic reticulum] + CoA [endoplasmic reticulum]
   Genes: Soat1

178. (arm)
   cholesterol-ester-5-tetra + H2O → pmet_MA-R03689  (endoplasmic reticulum)
   Genes: Cel or Lipa

179. (No1)
   6.4107e-08 prot_Q64285 [cytosol] + pmet_MA-R03689 [endoplasmic reticulum] → cholesterol [endoplasmic reticulum] + H+ [endoplasmic reticulum] + physeteric acid [endoplasmic reticulum]
   Genes: Cel

180. (arm)
   cholesterol + pentadecanoyl-CoA → pmet_MA-R03631  (endoplasmic reticulum)
   Genes: Soat1 or Soat2

181. (No1)
   2.8461e-06 prot_Q61263 [cytosol] + pmet_MA-R03631 [endoplasmic reticulum] → cholesterol-ester-penta [endoplasmic reticulum] + CoA [endoplasmic reticulum]
   Genes: Soat1

182. (arm)
   cholesterol-ester-penta + H2O → pmet_MA-R03690  (endoplasmic reticulum)
   Genes: Cel or Lipa

183. (No1)
   6.4107e-08 prot_Q64285 [cytosol] + pmet_MA-R03690 [endoplasmic reticulum] → cholesterol [endoplasmic reticulum] + H+ [endoplasmic reticulum] + pentadecylic acid [endoplasmic reticulum]
   Genes: Cel

184. (arm)
   cholesterol + palmitoyl-CoA → pmet_MA-R03632  (endoplasmic reticulum)
   Genes: Soat1 or Soat2

185. (No1)
   2.8461e-06 prot_Q61263 [cytosol] + pmet_MA-R03632 [endoplasmic reticulum] → cholesterol-ester-palm [endoplasmic reticulum] + CoA [endoplasmic reticulum]
   Genes: Soat1

186. (arm)
   cholesterol-ester-palm + H2O → pmet_MA-R03691  (endoplasmic reticulum)
   Genes: Cel or Lipa

187. (No1)
   6.4107e-08 prot_Q64285 [cytosol] + pmet_MA-R03691 [endoplasmic reticulum] → cholesterol [endoplasmic reticulum] + H+ [endoplasmic reticulum] + palmitate [endoplasmic reticulum]
   Genes: Cel

188. (arm)
   7-hexadecenoyl-CoA + cholesterol → pmet_MA-R03633  (endoplasmic reticulum)
   Genes: Soat1 or Soat2

189. (No1)
   2.8461e-06 prot_Q61263 [cytosol] + pmet_MA-R03633 [endoplasmic reticulum] → cholesterol-ester-7-hexa [endoplasmic reticulum] + CoA [endoplasmic reticulum]
   Genes: Soat1

190. (arm)
   cholesterol-ester-7-hexa + H2O → pmet_MA-R03692  (endoplasmic reticulum)
   Genes: Cel or Lipa

191. (No1)
   6.4107e-08 prot_Q64285 [cytosol] + pmet_MA-R03692 [endoplasmic reticulum] → 7-palmitoleic acid [endoplasmic reticulum] + cholesterol [endoplasmic reticulum] + H+ [endoplasmic reticulum]
   Genes: Cel

192. (arm)
   cholesterol + palmitoleoyl-CoA → pmet_MA-R03634  (endoplasmic reticulum)
   Genes: Soat1 or Soat2

193. (No1)
   2.8461e-06 prot_Q61263 [cytosol] + pmet_MA-R03634 [endoplasmic reticulum] → cholesterol-ester-palmn [endoplasmic reticulum] + CoA [endoplasmic reticulum]
   Genes: Soat1

194. (arm)
   cholesterol-ester-palmn + H2O → pmet_MA-R03693  (endoplasmic reticulum)
   Genes: Cel or Lipa

195. (No1)
   6.4107e-08 prot_Q64285 [cytosol] + pmet_MA-R03693 [endoplasmic reticulum] → cholesterol [endoplasmic reticulum] + H+ [endoplasmic reticulum] + palmitolate [endoplasmic reticulum]
   Genes: Cel

196. (arm)
   cholesterol + heptadecanoyl-CoA → pmet_MA-R03635  (endoplasmic reticulum)
   Genes: Soat1 or Soat2

197. (No1)
   2.8461e-06 prot_Q61263 [cytosol] + pmet_MA-R03635 [endoplasmic reticulum] → cholesterol-ester-hepta [endoplasmic reticulum] + CoA [endoplasmic reticulum]
   Genes: Soat1

198. (arm)
   cholesterol-ester-hepta + H2O → pmet_MA-R03694  (endoplasmic reticulum)
   Genes: Cel or Lipa

199. (No1)
   6.4107e-08 prot_Q64285 [cytosol] + pmet_MA-R03694 [endoplasmic reticulum] → cholesterol [endoplasmic reticulum] + H+ [endoplasmic reticulum] + margaric acid [endoplasmic reticulum]
   Genes: Cel

200. (arm)
   (10Z)-heptadecenoyl-CoA + cholesterol → pmet_MA-R03636  (endoplasmic reticulum)
   Genes: Soat1 or Soat2

201. (No1)
   2.8461e-06 prot_Q61263 [cytosol] + pmet_MA-R03636 [endoplasmic reticulum] → cholesterol-ester-10-hepta [endoplasmic reticulum] + CoA [endoplasmic reticulum]
   Genes: Soat1

202. (arm)
   cholesterol-ester-10-hepta + H2O → pmet_MA-R03695  (endoplasmic reticulum)
   Genes: Cel or Lipa

203. (No1)
   6.4107e-08 prot_Q64285 [cytosol] + pmet_MA-R03695 [endoplasmic reticulum] → (10Z)-heptadecenoic acid [endoplasmic reticulum] + cholesterol [endoplasmic reticulum] + H+ [endoplasmic reticulum]
   Genes: Cel

204. (arm)
   9-heptadecenoyl-CoA + cholesterol → pmet_MA-R03637  (endoplasmic reticulum)
   Genes: Soat1 or Soat2

205. (No1)
   2.8461e-06 prot_Q61263 [cytosol] + pmet_MA-R03637 [endoplasmic reticulum] → cholesterol-ester-9-heptade [endoplasmic reticulum] + CoA [endoplasmic reticulum]
   Genes: Soat1

206. (arm)
   cholesterol-ester-9-heptade + H2O → pmet_MA-R03696  (endoplasmic reticulum)
   Genes: Cel or Lipa

207. (No1)
   6.4107e-08 prot_Q64285 [cytosol] + pmet_MA-R03696 [endoplasmic reticulum] → 9-heptadecylenic acid [endoplasmic reticulum] + cholesterol [endoplasmic reticulum] + H+ [endoplasmic reticulum]
   Genes: Cel

208. (arm)
   cholesterol + stearoyl-CoA → pmet_MA-R03638  (endoplasmic reticulum)
   Genes: Soat1 or Soat2

209. (No1)
   2.8461e-06 prot_Q61263 [cytosol] + pmet_MA-R03638 [endoplasmic reticulum] → cholesterol-ester-stea [endoplasmic reticulum] + CoA [endoplasmic reticulum]
   Genes: Soat1

210. (arm)
   cholesterol-ester-stea + H2O → pmet_MA-R03697  (endoplasmic reticulum)
   Genes: Cel or Lipa

211. (No1)
   6.4107e-08 prot_Q64285 [cytosol] + pmet_MA-R03697 [endoplasmic reticulum] → cholesterol [endoplasmic reticulum] + H+ [endoplasmic reticulum] + stearate [endoplasmic reticulum]
   Genes: Cel

212. (arm)
   (13Z)-octadecenoyl-CoA + cholesterol → pmet_MA-R03639  (endoplasmic reticulum)
   Genes: Soat1 or Soat2

213. (No1)
   2.8461e-06 prot_Q61263 [cytosol] + pmet_MA-R03639 [endoplasmic reticulum] → cholesterol-ester-13-octade [endoplasmic reticulum] + CoA [endoplasmic reticulum]
   Genes: Soat1

214. (arm)
   cholesterol-ester-13-octade + H2O → pmet_MA-R03698  (endoplasmic reticulum)
   Genes: Cel or Lipa

215. (No1)
   6.4107e-08 prot_Q64285 [cytosol] + pmet_MA-R03698 [endoplasmic reticulum] → (13Z)-octadecenoic acid [endoplasmic reticulum] + cholesterol [endoplasmic reticulum] + H+ [endoplasmic reticulum]
   Genes: Cel

216. (arm)
   cholesterol + cis-vaccenoyl-CoA → pmet_MA-R03640  (endoplasmic reticulum)
   Genes: Soat1 or Soat2

217. (No1)
   2.8461e-06 prot_Q61263 [cytosol] + pmet_MA-R03640 [endoplasmic reticulum] → cholesterol-ester-cis-vac [endoplasmic reticulum] + CoA [endoplasmic reticulum]
   Genes: Soat1

218. (arm)
   cholesterol-ester-cis-vac + H2O → pmet_MA-R03699  (endoplasmic reticulum)
   Genes: Cel or Lipa

219. (No1)
   6.4107e-08 prot_Q64285 [cytosol] + pmet_MA-R03699 [endoplasmic reticulum] → cholesterol [endoplasmic reticulum] + cis-vaccenic acid [endoplasmic reticulum] + H+ [endoplasmic reticulum]
   Genes: Cel

220. (arm)
   cholesterol + oleoyl-CoA → pmet_MA-R03641  (endoplasmic reticulum)
   Genes: Soat1 or Soat2

221. (No1)
   2.8461e-06 prot_Q61263 [cytosol] + pmet_MA-R03641 [endoplasmic reticulum] → cholesterol-ester-ol [endoplasmic reticulum] + CoA [endoplasmic reticulum]
   Genes: Soat1

222. (arm)
   cholesterol-ester-ol + H2O → pmet_MA-R03700  (endoplasmic reticulum)
   Genes: Cel or Lipa

223. (No1)
   6.4107e-08 prot_Q64285 [cytosol] + pmet_MA-R03700 [endoplasmic reticulum] → cholesterol [endoplasmic reticulum] + H+ [endoplasmic reticulum] + oleate [endoplasmic reticulum]
   Genes: Cel

224. (arm)
   (9E)-octadecenoyl-CoA + cholesterol → pmet_MA-R03642  (endoplasmic reticulum)
   Genes: Soat1 or Soat2

225. (No1)
   2.8461e-06 prot_Q61263 [cytosol] + pmet_MA-R03642 [endoplasmic reticulum] → cholesterol-ester-9-octa [endoplasmic reticulum] + CoA [endoplasmic reticulum]
   Genes: Soat1

226. (arm)
   cholesterol-ester-9-octa + H2O → pmet_MA-R03701  (endoplasmic reticulum)
   Genes: Cel or Lipa

227. (No1)
   6.4107e-08 prot_Q64285 [cytosol] + pmet_MA-R03701 [endoplasmic reticulum] → cholesterol [endoplasmic reticulum] + elaidate [endoplasmic reticulum] + H+ [endoplasmic reticulum]
   Genes: Cel

228. (arm)
   (7Z)-octadecenoyl-CoA + cholesterol → pmet_MA-R03643  (endoplasmic reticulum)
   Genes: Soat1 or Soat2

229. (No1)
   2.8461e-06 prot_Q61263 [cytosol] + pmet_MA-R03643 [endoplasmic reticulum] → cholesterol-ester-7-octade [endoplasmic reticulum] + CoA [endoplasmic reticulum]
   Genes: Soat1

230. (arm)
   cholesterol-ester-7-octade + H2O → pmet_MA-R03702  (endoplasmic reticulum)
   Genes: Cel or Lipa

231. (No1)
   6.4107e-08 prot_Q64285 [cytosol] + pmet_MA-R03702 [endoplasmic reticulum] → (7Z)-octadecenoic acid [endoplasmic reticulum] + cholesterol [endoplasmic reticulum] + H+ [endoplasmic reticulum]
   Genes: Cel

232. (arm)
   (6Z,9Z)-octadecadienoyl-CoA + cholesterol → pmet_MA-R03644  (endoplasmic reticulum)
   Genes: Soat1 or Soat2

233. (No1)
   2.8461e-06 prot_Q61263 [cytosol] + pmet_MA-R03644 [endoplasmic reticulum] → cholesterol-ester-6,9-octa [endoplasmic reticulum] + CoA [endoplasmic reticulum]
   Genes: Soat1

234. (arm)
   cholesterol-ester-6,9-octa + H2O → pmet_MA-R03703  (endoplasmic reticulum)
   Genes: Cel or Lipa

235. (No1)
   6.4107e-08 prot_Q64285 [cytosol] + pmet_MA-R03703 [endoplasmic reticulum] → (6Z,9Z)-octadecadienoic acid [endoplasmic reticulum] + cholesterol [endoplasmic reticulum] + H+ [endoplasmic reticulum]
   Genes: Cel

236. (arm)
   cholesterol + nonadecanoyl-CoA → pmet_MA-R03645  (endoplasmic reticulum)
   Genes: Soat1 or Soat2

237. (No1)
   2.8461e-06 prot_Q61263 [cytosol] + pmet_MA-R03645 [endoplasmic reticulum] → cholesterol-ester-nanode [endoplasmic reticulum] + CoA [endoplasmic reticulum]
   Genes: Soat1

238. (arm)
   cholesterol-ester-nanode + H2O → pmet_MA-R03704  (endoplasmic reticulum)
   Genes: Cel or Lipa

239. (No1)
   6.4107e-08 prot_Q64285 [cytosol] + pmet_MA-R03704 [endoplasmic reticulum] → cholesterol [endoplasmic reticulum] + H+ [endoplasmic reticulum] + nonadecylic acid [endoplasmic reticulum]
   Genes: Cel

240. (arm)
   cholesterol + eicosanoyl-CoA → pmet_MA-R03646  (endoplasmic reticulum)
   Genes: Soat1 or Soat2

241. (No1)
   2.8461e-06 prot_Q61263 [cytosol] + pmet_MA-R03646 [endoplasmic reticulum] → cholesterol-ester-eico [endoplasmic reticulum] + CoA [endoplasmic reticulum]
   Genes: Soat1

242. (arm)
   cholesterol-ester-eico + H2O → pmet_MA-R03705  (endoplasmic reticulum)
   Genes: Cel or Lipa

243. (No1)
   6.4107e-08 prot_Q64285 [cytosol] + pmet_MA-R03705 [endoplasmic reticulum] → cholesterol [endoplasmic reticulum] + eicosanoate [endoplasmic reticulum] + H+ [endoplasmic reticulum]
   Genes: Cel

244. (arm)
   (13Z)-eicosenoyl-CoA + cholesterol → pmet_MA-R03647  (endoplasmic reticulum)
   Genes: Soat1 or Soat2

245. (No1)
   2.8461e-06 prot_Q61263 [cytosol] + pmet_MA-R03647 [endoplasmic reticulum] → cholesterol-ester-13-eicose [endoplasmic reticulum] + CoA [endoplasmic reticulum]
   Genes: Soat1

246. (arm)
   cholesterol-ester-13-eicose + H2O → pmet_MA-R03706  (endoplasmic reticulum)
   Genes: Cel or Lipa

247. (No1)
   6.4107e-08 prot_Q64285 [cytosol] + pmet_MA-R03706 [endoplasmic reticulum] → (13Z)-eicosenoic acid [endoplasmic reticulum] + cholesterol [endoplasmic reticulum] + H+ [endoplasmic reticulum]
   Genes: Cel

248. (arm)
   (11Z)-eicosenoyl-CoA + cholesterol → pmet_MA-R03648  (endoplasmic reticulum)
   Genes: Soat1 or Soat2

249. (No1)
   2.8461e-06 prot_Q61263 [cytosol] + pmet_MA-R03648 [endoplasmic reticulum] → cholesterol-ester-11-eico [endoplasmic reticulum] + CoA [endoplasmic reticulum]
   Genes: Soat1

250. (arm)
   cholesterol-ester-11-eico + H2O → pmet_MA-R03707  (endoplasmic reticulum)
   Genes: Cel or Lipa

251. (No1)
   6.4107e-08 prot_Q64285 [cytosol] + pmet_MA-R03707 [endoplasmic reticulum] → cholesterol [endoplasmic reticulum] + cis-gondoic acid [endoplasmic reticulum] + H+ [endoplasmic reticulum]
   Genes: Cel

252. (arm)
   9-eicosenoyl-CoA + cholesterol → pmet_MA-R03649  (endoplasmic reticulum)
   Genes: Soat1 or Soat2

253. (No1)
   2.8461e-06 prot_Q61263 [cytosol] + pmet_MA-R03649 [endoplasmic reticulum] → cholesterol-ester-9-eicose [endoplasmic reticulum] + CoA [endoplasmic reticulum]
   Genes: Soat1

254. (arm)
   cholesterol-ester-9-eicose + H2O → pmet_MA-R03708  (endoplasmic reticulum)
   Genes: Cel or Lipa

255. (No1)
   6.4107e-08 prot_Q64285 [cytosol] + pmet_MA-R03708 [endoplasmic reticulum] → 9-eicosenoic acid [endoplasmic reticulum] + cholesterol [endoplasmic reticulum] + H+ [endoplasmic reticulum]
   Genes: Cel

256. (arm)
   (8Z,11Z)-eicosadienoyl-CoA + cholesterol → pmet_MA-R03650  (endoplasmic reticulum)
   Genes: Soat1 or Soat2

257. (No1)
   2.8461e-06 prot_Q61263 [cytosol] + pmet_MA-R03650 [endoplasmic reticulum] → cholesterol-ester-8,11-eico [endoplasmic reticulum] + CoA [endoplasmic reticulum]
   Genes: Soat1

258. (arm)
   cholesterol-ester-8,11-eico + H2O → pmet_MA-R03709  (endoplasmic reticulum)
   Genes: Cel or Lipa

259. (No1)
   6.4107e-08 prot_Q64285 [cytosol] + pmet_MA-R03709 [endoplasmic reticulum] → 8,11-eicosadienoic acid [endoplasmic reticulum] + cholesterol [endoplasmic reticulum] + H+ [endoplasmic reticulum]
   Genes: Cel

260. (arm)
   (5Z,8Z,11Z)-eicosatrienoyl-CoA + cholesterol → pmet_MA-R03651  (endoplasmic reticulum)
   Genes: Soat1 or Soat2

261. (No1)
   2.8461e-06 prot_Q61263 [cytosol] + pmet_MA-R03651 [endoplasmic reticulum] → cholesterol-ester-5,8,11-eico [endoplasmic reticulum] + CoA [endoplasmic reticulum]
   Genes: Soat1

262. (arm)
   cholesterol-ester-5,8,11-eico + H2O → pmet_MA-R03710  (endoplasmic reticulum)
   Genes: Cel or Lipa

263. (No1)
   6.4107e-08 prot_Q64285 [cytosol] + pmet_MA-R03710 [endoplasmic reticulum] → cholesterol [endoplasmic reticulum] + H+ [endoplasmic reticulum] + mead acid [endoplasmic reticulum]
   Genes: Cel

264. (arm)
   cholesterol + heneicosanoyl-CoA → pmet_MA-R03652  (endoplasmic reticulum)
   Genes: Soat1 or Soat2

265. (No1)
   2.8461e-06 prot_Q61263 [cytosol] + pmet_MA-R03652 [endoplasmic reticulum] → cholesterol-ester-heneico [endoplasmic reticulum] + CoA [endoplasmic reticulum]
   Genes: Soat1

266. (arm)
   cholesterol-ester-heneico + H2O → pmet_MA-R03711  (endoplasmic reticulum)
   Genes: Cel or Lipa

267. (No1)
   6.4107e-08 prot_Q64285 [cytosol] + pmet_MA-R03711 [endoplasmic reticulum] → cholesterol [endoplasmic reticulum] + H+ [endoplasmic reticulum] + henicosanoic acid [endoplasmic reticulum]
   Genes: Cel

268. (arm)
   cholesterol + docosanoyl-CoA → pmet_MA-R03653  (endoplasmic reticulum)
   Genes: Soat1 or Soat2

269. (No1)
   2.8461e-06 prot_Q61263 [cytosol] + pmet_MA-R03653 [endoplasmic reticulum] → cholesterol-ester-docosa [endoplasmic reticulum] + CoA [endoplasmic reticulum]
   Genes: Soat1

270. (arm)
   cholesterol-ester-docosa + H2O → pmet_MA-R03712  (endoplasmic reticulum)
   Genes: Cel or Lipa

271. (No1)
   6.4107e-08 prot_Q64285 [cytosol] + pmet_MA-R03712 [endoplasmic reticulum] → behenic acid [endoplasmic reticulum] + cholesterol [endoplasmic reticulum] + H+ [endoplasmic reticulum]
   Genes: Cel

272. (arm)
   (13Z)-docosenoyl-CoA + cholesterol → pmet_MA-R03654  (endoplasmic reticulum)
   Genes: Soat1 or Soat2

273. (No1)
   2.8461e-06 prot_Q61263 [cytosol] + pmet_MA-R03654 [endoplasmic reticulum] → cholesterol-ester-13-docose [endoplasmic reticulum] + CoA [endoplasmic reticulum]
   Genes: Soat1

274. (arm)
   cholesterol-ester-13-docose + H2O → pmet_MA-R03713  (endoplasmic reticulum)
   Genes: Cel or Lipa

275. (No1)
   6.4107e-08 prot_Q64285 [cytosol] + pmet_MA-R03713 [endoplasmic reticulum] → cholesterol [endoplasmic reticulum] + cis-erucic acid [endoplasmic reticulum] + H+ [endoplasmic reticulum]
   Genes: Cel

276. (arm)
   (11Z)-docosenoyl-CoA + cholesterol → pmet_MA-R03655  (endoplasmic reticulum)
   Genes: Soat1 or Soat2

277. (No1)
   2.8461e-06 prot_Q61263 [cytosol] + pmet_MA-R03655 [endoplasmic reticulum] → cholesterol-ester-11-docose [endoplasmic reticulum] + CoA [endoplasmic reticulum]
   Genes: Soat1

278. (arm)
   cholesterol-ester-11-docose + H2O → pmet_MA-R03714  (endoplasmic reticulum)
   Genes: Cel or Lipa

279. (No1)
   6.4107e-08 prot_Q64285 [cytosol] + pmet_MA-R03714 [endoplasmic reticulum] → cholesterol [endoplasmic reticulum] + cis-cetoleic acid [endoplasmic reticulum] + H+ [endoplasmic reticulum]
   Genes: Cel

280. (arm)
   cholesterol + tricosanoyl-CoA → pmet_MA-R03656  (endoplasmic reticulum)
   Genes: Soat1 or Soat2

281. (No1)
   2.8461e-06 prot_Q61263 [cytosol] + pmet_MA-R03656 [endoplasmic reticulum] → cholesterol-ester-trico [endoplasmic reticulum] + CoA [endoplasmic reticulum]
   Genes: Soat1

282. (arm)
   cholesterol-ester-trico + H2O → pmet_MA-R03715  (endoplasmic reticulum)
   Genes: Cel or Lipa

283. (No1)
   6.4107e-08 prot_Q64285 [cytosol] + pmet_MA-R03715 [endoplasmic reticulum] → cholesterol [endoplasmic reticulum] + H+ [endoplasmic reticulum] + tricosanoic acid [endoplasmic reticulum]
   Genes: Cel

284. (arm)
   cholesterol + tetracosanoyl-CoA → pmet_MA-R03657  (endoplasmic reticulum)
   Genes: Soat1 or Soat2

285. (No1)
   2.8461e-06 prot_Q61263 [cytosol] + pmet_MA-R03657 [endoplasmic reticulum] → cholesterol-ester-tetraco [endoplasmic reticulum] + CoA [endoplasmic reticulum]
   Genes: Soat1

286. (arm)
   cholesterol-ester-tetraco + H2O → pmet_MA-R03716  (endoplasmic reticulum)
   Genes: Cel or Lipa

287. (No1)
   6.4107e-08 prot_Q64285 [cytosol] + pmet_MA-R03716 [endoplasmic reticulum] → cholesterol [endoplasmic reticulum] + H+ [endoplasmic reticulum] + lignocerate [endoplasmic reticulum]
   Genes: Cel

288. (arm)
   (15Z)-tetracosenoyl-CoA + cholesterol → pmet_MA-R03658  (endoplasmic reticulum)
   Genes: Soat1 or Soat2

289. (No1)
   2.8461e-06 prot_Q61263 [cytosol] + pmet_MA-R03658 [endoplasmic reticulum] → cholesterol-ester-15-tetra [endoplasmic reticulum] + CoA [endoplasmic reticulum]
   Genes: Soat1

290. (arm)
   cholesterol-ester-15-tetra + H2O → pmet_MA-R03717  (endoplasmic reticulum)
   Genes: Cel or Lipa

291. (No1)
   6.4107e-08 prot_Q64285 [cytosol] + pmet_MA-R03717 [endoplasmic reticulum] → cholesterol [endoplasmic reticulum] + H+ [endoplasmic reticulum] + nervonic acid [endoplasmic reticulum]
   Genes: Cel

292. (arm)
   cholesterol + hexacosanoyl-CoA → pmet_MA-R03659  (endoplasmic reticulum)
   Genes: Soat1 or Soat2

293. (No1)
   2.8461e-06 prot_Q61263 [cytosol] + pmet_MA-R03659 [endoplasmic reticulum] → cholesterol-ester-hexacosa [endoplasmic reticulum] + CoA [endoplasmic reticulum]
   Genes: Soat1

294. (arm)
   cholesterol-ester-hexacosa + H2O → pmet_MA-R03718  (endoplasmic reticulum)
   Genes: Cel or Lipa

295. (No1)
   6.4107e-08 prot_Q64285 [cytosol] + pmet_MA-R03718 [endoplasmic reticulum] → cerotic acid [endoplasmic reticulum] + cholesterol [endoplasmic reticulum] + H+ [endoplasmic reticulum]
   Genes: Cel

296. (arm)
   cholesterol + hexacosenoyl-CoA → pmet_MA-R03660  (endoplasmic reticulum)
   Genes: Soat1 or Soat2

297. (No1)
   2.8461e-06 prot_Q61263 [cytosol] + pmet_MA-R03660 [endoplasmic reticulum] → cholesterol-ester-hexecose [endoplasmic reticulum] + CoA [endoplasmic reticulum]
   Genes: Soat1

298. (arm)
   cholesterol-ester-hexecose + H2O → pmet_MA-R03719  (endoplasmic reticulum)
   Genes: Cel or Lipa

299. (No1)
   6.4107e-08 prot_Q64285 [cytosol] + pmet_MA-R03719 [endoplasmic reticulum] → cholesterol [endoplasmic reticulum] + H+ [endoplasmic reticulum] + ximenic acid [endoplasmic reticulum]
   Genes: Cel

300. (arm)
   cholesterol + linolenoyl-CoA → pmet_MA-R03661  (endoplasmic reticulum)
   Genes: Soat1 or Soat2

301. (No1)
   2.8461e-06 prot_Q61263 [cytosol] + pmet_MA-R03661 [endoplasmic reticulum] → cholesterol-ester-linolen [endoplasmic reticulum] + CoA [endoplasmic reticulum]
   Genes: Soat1

302. (arm)
   cholesterol-ester-linolen + H2O → pmet_MA-R03720  (endoplasmic reticulum)
   Genes: Cel or Lipa

303. (No1)
   6.4107e-08 prot_Q64285 [cytosol] + pmet_MA-R03720 [endoplasmic reticulum] → cholesterol [endoplasmic reticulum] + H+ [endoplasmic reticulum] + linolenate [endoplasmic reticulum]
   Genes: Cel

304. (arm)
   (6Z,9Z,12Z,15Z)-octadecatetraenoyl-CoA + cholesterol → pmet_MA-R03662  (endoplasmic reticulum)
   Genes: Soat1 or Soat2

305. (No1)
   2.8461e-06 prot_Q61263 [cytosol] + pmet_MA-R03662 [endoplasmic reticulum] → cholesterol-ester-6,9,12,15-octa [endoplasmic reticulum] + CoA [endoplasmic reticulum]
   Genes: Soat1

306. (arm)
   cholesterol-ester-6,9,12,15-octa + H2O → pmet_MA-R03721  (endoplasmic reticulum)
   Genes: Cel or Lipa

307. (No1)
   6.4107e-08 prot_Q64285 [cytosol] + pmet_MA-R03721 [endoplasmic reticulum] → cholesterol [endoplasmic reticulum] + H+ [endoplasmic reticulum] + stearidonic acid [endoplasmic reticulum]
   Genes: Cel

308. (arm)
   (8Z,11Z,14Z,17Z)-eicosatetraenoyl-CoA + cholesterol → pmet_MA-R03663  (endoplasmic reticulum)
   Genes: Soat1 or Soat2

309. (No1)
   2.8461e-06 prot_Q61263 [cytosol] + pmet_MA-R03663 [endoplasmic reticulum] → cholesterol-ester-8,11,14,17-eico [endoplasmic reticulum] + CoA [endoplasmic reticulum]
   Genes: Soat1

310. (arm)
   cholesterol-ester-8,11,14,17-eico + H2O → pmet_MA-R03722  (endoplasmic reticulum)
   Genes: Cel or Lipa

311. (No1)
   6.4107e-08 prot_Q64285 [cytosol] + pmet_MA-R03722 [endoplasmic reticulum] → cholesterol [endoplasmic reticulum] + H+ [endoplasmic reticulum] + omega-3-arachidonic acid [endoplasmic reticulum]
   Genes: Cel

312. (arm)
   (5Z,8Z,11Z,14Z,17Z)-eicosapentaenoyl-CoA + cholesterol → pmet_MA-R03664  (endoplasmic reticulum)
   Genes: Soat1 or Soat2

313. (No1)
   2.8461e-06 prot_Q61263 [cytosol] + pmet_MA-R03664 [endoplasmic reticulum] → cholesterol-ester-5,8,11,14,17-eico [endoplasmic reticulum] + CoA [endoplasmic reticulum]
   Genes: Soat1

314. (arm)
   cholesterol-ester-5,8,11,14,17-eico + H2O → pmet_MA-R03723  (endoplasmic reticulum)
   Genes: Cel or Lipa

315. (No1)
   6.4107e-08 prot_Q64285 [cytosol] + pmet_MA-R03723 [endoplasmic reticulum] → cholesterol [endoplasmic reticulum] + EPA [endoplasmic reticulum] + H+ [endoplasmic reticulum]
   Genes: Cel

316. (arm)
   (7Z,10Z,13Z,16Z,19Z)-docosapentaenoyl-CoA + cholesterol → pmet_MA-R03665  (endoplasmic reticulum)
   Genes: Soat1 or Soat2

317. (No1)
   2.8461e-06 prot_Q61263 [cytosol] + pmet_MA-R03665 [endoplasmic reticulum] → cholesterol-ester-7,10,13,16,19-docosa [endoplasmic reticulum] + CoA [endoplasmic reticulum]
   Genes: Soat1

318. (arm)
   cholesterol-ester-7,10,13,16,19-docosa + H2O → pmet_MA-R03724  (endoplasmic reticulum)
   Genes: Cel or Lipa

319. (No1)
   6.4107e-08 prot_Q64285 [cytosol] + pmet_MA-R03724 [endoplasmic reticulum] → cholesterol [endoplasmic reticulum] + DPA [endoplasmic reticulum] + H+ [endoplasmic reticulum]
   Genes: Cel

320. (arm)
   (9Z,12Z,15Z,18Z,21Z)-tetracosapentaenoyl-CoA + cholesterol → pmet_MA-R03666  (endoplasmic reticulum)
   Genes: Soat1 or Soat2

321. (No1)
   2.8461e-06 prot_Q61263 [cytosol] + pmet_MA-R03666 [endoplasmic reticulum] → cholesterol-ester-9,12,15,18,21-tetra [endoplasmic reticulum] + CoA [endoplasmic reticulum]
   Genes: Soat1

322. (arm)
   cholesterol-ester-9,12,15,18,21-tetra + H2O → pmet_MA-R03725  (endoplasmic reticulum)
   Genes: Cel or Lipa

323. (No1)
   6.4107e-08 prot_Q64285 [cytosol] + pmet_MA-R03725 [endoplasmic reticulum] → (9Z,12Z,15Z,18Z,21Z)-TPA [endoplasmic reticulum] + cholesterol [endoplasmic reticulum] + H+ [endoplasmic reticulum]
   Genes: Cel

324. (arm)
   (6Z,9Z,12Z,15Z,18Z,21Z)-tetracosahexaenoyl-CoA + cholesterol → pmet_MA-R03667  (endoplasmic reticulum)
   Genes: Soat1 or Soat2

325. (No1)
   2.8461e-06 prot_Q61263 [cytosol] + pmet_MA-R03667 [endoplasmic reticulum] → cholesterol-ester-6,9,12,15,18,21-tetra [endoplasmic reticulum] + CoA [endoplasmic reticulum]
   Genes: Soat1

326. (arm)
   cholesterol-ester-6,9,12,15,18,21-tetra + H2O → pmet_MA-R03726  (endoplasmic reticulum)
   Genes: Cel or Lipa

327. (No1)
   6.4107e-08 prot_Q64285 [cytosol] + pmet_MA-R03726 [endoplasmic reticulum] → (6Z,9Z,12Z,15Z,18Z,21Z)-THA [endoplasmic reticulum] + cholesterol [endoplasmic reticulum] + H+ [endoplasmic reticulum]
   Genes: Cel

328. (arm)
   (4Z,7Z,10Z,13Z,16Z,19Z)-docosahexaenoyl-CoA + cholesterol → pmet_MA-R03668  (endoplasmic reticulum)
   Genes: Soat1 or Soat2

329. (No1)
   2.8461e-06 prot_Q61263 [cytosol] + pmet_MA-R03668 [endoplasmic reticulum] → cholesterol-ester-4,7,10,13,16,19-doco [endoplasmic reticulum] + CoA [endoplasmic reticulum]
   Genes: Soat1

330. (arm)
   cholesterol-ester-4,7,10,13,16,19-doco + H2O → pmet_MA-R03727  (endoplasmic reticulum)
   Genes: Cel or Lipa

331. (No1)
   6.4107e-08 prot_Q64285 [cytosol] + pmet_MA-R03727 [endoplasmic reticulum] → cholesterol [endoplasmic reticulum] + DHA [endoplasmic reticulum] + H+ [endoplasmic reticulum]
   Genes: Cel

332. (arm)
   (11Z,14Z,17Z)-eicosatrienoyl-CoA + cholesterol → pmet_MA-R03669  (endoplasmic reticulum)
   Genes: Soat1 or Soat2

333. (No1)
   2.8461e-06 prot_Q61263 [cytosol] + pmet_MA-R03669 [endoplasmic reticulum] → cholesterol-ester-11,14,17-eico [endoplasmic reticulum] + CoA [endoplasmic reticulum]
   Genes: Soat1

334. (arm)
   cholesterol-ester-11,14,17-eico + H2O → pmet_MA-R03728  (endoplasmic reticulum)
   Genes: Cel or Lipa

335. (No1)
   6.4107e-08 prot_Q64285 [cytosol] + pmet_MA-R03728 [endoplasmic reticulum] → (11Z,14Z,17Z)-eicosatrienoic acid [endoplasmic reticulum] + cholesterol [endoplasmic reticulum] + H+ [endoplasmic reticulum]
   Genes: Cel

336. (arm)
   13,16,19-docosatrienoyl-CoA + cholesterol → pmet_MA-R03670  (endoplasmic reticulum)
   Genes: Soat1 or Soat2

337. (No1)
   2.8461e-06 prot_Q61263 [cytosol] + pmet_MA-R03670 [endoplasmic reticulum] → cholesterol-ester-13,16,19-doco [endoplasmic reticulum] + CoA [endoplasmic reticulum]
   Genes: Soat1

338. (arm)
   cholesterol-ester-13,16,19-doco + H2O → pmet_MA-R03729  (endoplasmic reticulum)
   Genes: Cel or Lipa

339. (No1)
   6.4107e-08 prot_Q64285 [cytosol] + pmet_MA-R03729 [endoplasmic reticulum] → 13,16,19-docosatrienoic acid [endoplasmic reticulum] + cholesterol [endoplasmic reticulum] + H+ [endoplasmic reticulum]
   Genes: Cel

340. (arm)
   10,13,16,19-docosatetraenoyl-CoA + cholesterol → pmet_MA-R03671  (endoplasmic reticulum)
   Genes: Soat1 or Soat2

341. (No1)
   2.8461e-06 prot_Q61263 [cytosol] + pmet_MA-R03671 [endoplasmic reticulum] → cholesterol-ester-10,13,16,19-docosa [endoplasmic reticulum] + CoA [endoplasmic reticulum]
   Genes: Soat1

342. (No2)
   2.8461e-06 prot_O88908 [cytosol] + pmet_MA-R03671 [endoplasmic reticulum] → cholesterol-ester-10,13,16,19-docosa [endoplasmic reticulum] + CoA [endoplasmic reticulum]
   Genes: Soat2

343. (arm)
   12,15,18,21-tetracosatetraenoyl-CoA + cholesterol → pmet_MA-R03672  (endoplasmic reticulum)
   Genes: Soat1 or Soat2

344. (No1)
   2.8461e-06 prot_Q61263 [cytosol] + pmet_MA-R03672 [endoplasmic reticulum] → cholesterol-ester-12,15,18,21-tetracosa [endoplasmic reticulum] + CoA [endoplasmic reticulum]
   Genes: Soat1

345. (arm)
   cholesterol-ester-12,15,18,21-tetracosa + H2O → pmet_MA-R03731  (endoplasmic reticulum)
   Genes: Cel or Lipa

346. (No1)
   6.4107e-08 prot_Q64285 [cytosol] + pmet_MA-R03731 [endoplasmic reticulum] → 12,15,18,21-tetracosatetraenoic acid [endoplasmic reticulum] + cholesterol [endoplasmic reticulum] + H+ [endoplasmic reticulum]
   Genes: Cel

347. (arm)
   cholesterol + linoleoyl-CoA → pmet_MA-R03673  (endoplasmic reticulum)
   Genes: Soat1 or Soat2

348. (No1)
   2.8461e-06 prot_Q61263 [cytosol] + pmet_MA-R03673 [endoplasmic reticulum] → cholesterol-ester-lin [endoplasmic reticulum] + CoA [endoplasmic reticulum]
   Genes: Soat1

349. (arm)
   cholesterol-ester-lin + H2O → pmet_MA-R03732  (endoplasmic reticulum)
   Genes: Cel or Lipa

350. (No1)
   6.4107e-08 prot_Q64285 [cytosol] + pmet_MA-R03732 [endoplasmic reticulum] → cholesterol [endoplasmic reticulum] + H+ [endoplasmic reticulum] + linoleate [endoplasmic reticulum]
   Genes: Cel

351. (arm)
   cholesterol + gamma-linolenoyl-CoA → pmet_MA-R03674  (endoplasmic reticulum)
   Genes: Soat1 or Soat2

352. (No1)
   2.8461e-06 prot_Q61263 [cytosol] + pmet_MA-R03674 [endoplasmic reticulum] → cholesterol-ester-gamma-lin [endoplasmic reticulum] + CoA [endoplasmic reticulum]
   Genes: Soat1

353. (arm)
   cholesterol-ester-gamma-lin + H2O → pmet_MA-R03733  (endoplasmic reticulum)
   Genes: Cel or Lipa

354. (No1)
   6.4107e-08 prot_Q64285 [cytosol] + pmet_MA-R03733 [endoplasmic reticulum] → cholesterol [endoplasmic reticulum] + gamma-linolenate [endoplasmic reticulum] + H+ [endoplasmic reticulum]
   Genes: Cel

355. (arm)
   cholesterol + dihomo-gamma-linolenoyl-CoA → pmet_MA-R03675  (endoplasmic reticulum)
   Genes: Soat1 or Soat2

356. (No1)
   2.8461e-06 prot_Q61263 [cytosol] + pmet_MA-R03675 [endoplasmic reticulum] → cholesterol-ester-dihomo-gamma [endoplasmic reticulum] + CoA [endoplasmic reticulum]
   Genes: Soat1

357. (arm)
   cholesterol-ester-dihomo-gamma + H2O → pmet_MA-R03734  (endoplasmic reticulum)
   Genes: Cel or Lipa

358. (No1)
   6.4107e-08 prot_Q64285 [cytosol] + pmet_MA-R03734 [endoplasmic reticulum] → cholesterol [endoplasmic reticulum] + dihomo-gamma-linolenate [endoplasmic reticulum] + H+ [endoplasmic reticulum]
   Genes: Cel

359. (arm)
   arachidonyl-CoA + cholesterol → pmet_MA-R03676  (endoplasmic reticulum)
   Genes: Soat1 or Soat2

360. (No1)
   2.8461e-06 prot_Q61263 [cytosol] + pmet_MA-R03676 [endoplasmic reticulum] → cholesterol-ester-arach [endoplasmic reticulum] + CoA [endoplasmic reticulum]
   Genes: Soat1

361. (arm)
   cholesterol-ester-arach + H2O → pmet_MA-R03735  (endoplasmic reticulum)
   Genes: Cel or Lipa

362. (No1)
   6.4107e-08 prot_Q64285 [cytosol] + pmet_MA-R03735 [endoplasmic reticulum] → arachidonate [endoplasmic reticulum] + cholesterol [endoplasmic reticulum] + H+ [endoplasmic reticulum]
   Genes: Cel

363. (arm)
   (7Z,10Z,13Z,16Z)-docosatetraenoyl-CoA + cholesterol → pmet_MA-R03677  (endoplasmic reticulum)
   Genes: Soat1 or Soat2

364. (No1)
   2.8461e-06 prot_Q61263 [cytosol] + pmet_MA-R03677 [endoplasmic reticulum] → cholesterol-ester-7,10,13,16-docosa [endoplasmic reticulum] + CoA [endoplasmic reticulum]
   Genes: Soat1

365. (arm)
   cholesterol-ester-7,10,13,16-docosa + H2O → pmet_MA-R03736  (endoplasmic reticulum)
   Genes: Cel or Lipa

366. (No1)
   6.4107e-08 prot_Q64285 [cytosol] + pmet_MA-R03736 [endoplasmic reticulum] → adrenic acid [endoplasmic reticulum] + cholesterol [endoplasmic reticulum] + H+ [endoplasmic reticulum]
   Genes: Cel

367. (arm)
   (9Z,12Z,15Z,18Z)-tetracosatetraenoyl-CoA + cholesterol → pmet_MA-R03678  (endoplasmic reticulum)
   Genes: Soat1 or Soat2

368. (No1)
   2.8461e-06 prot_Q61263 [cytosol] + pmet_MA-R03678 [endoplasmic reticulum] → cholesterol-ester-9,12,15,18-tetraco [endoplasmic reticulum] + CoA [endoplasmic reticulum]
   Genes: Soat1

Subsystem: Formation and hydrolysis of cholesterol esters